1263010.0 (lanl/friendlyNets): Terpenoid backbone biosynthesis
Organism: Firmicutes bacterium CAG:227
12 reactions and 10 genes.
The model file names no subsystems; reactions are grouped by the subsystem or pathway that their identifiers have in BiGG, VMH, KEGG or MetaCyc, so a group may be only a fragment of its pathway.

1. 1-Deoxy-D-xylulose-5-phosphate isomeroreductase (rxn03958_c0), EC 1.1.1.267
   2-C-methyl-D-erythritol4-phosphate + NADP ⇌ 1-deoxy-D-xylulose5-phosphate + NADPH + H+  (cytosol)
   Genes: CDC92009.1

2. CTP: 2-C-Methyl-D-erythritol 4-phosphate cytidylyltransferase (rxn03907_c0), EC 2.7.7.60
   CTP + 2-C-methyl-D-erythritol4-phosphate → PPi + 4--cytidine5-diphospho-2-C-methyl-D-erythritol  (cytosol)
   Genes: CDC92468.1

3. ATP:4-(Cytidine 5'-diphospho)-2-C-methyl-D-erythritol 2-phosphotransferase (rxn03908_c0), EC 2.7.1.148
   4--cytidine5-diphospho-2-C-methyl-D-erythritol + ATP → ADP + H+ + 2-phospho-4--cytidine5-diphospho-2-C-methyl-D-erythritol  (cytosol)
   Genes: CDC94361.1

4. 2-Phospho-4-(cytidine 5'-diphospho)-2-C-methyl-D-erythritol CMP-lyase (cyclizing) (rxn03910_c0), EC 4.6.1.12
   2-phospho-4--cytidine5-diphospho-2-C-methyl-D-erythritol ⇌ 2-C-methyl-D-erythritol2-4-cyclodiphosphate + CMP  (cytosol)
   Genes: CDC92694.1

5. (E)-4-hydroxy-3-methylbut-2-en-1-yl-diphosphate:oxidized ferredoxinoxidoreductase (hydrating) (rxn14070_c0), EC 1.17.7.1
   2 H+ + 2-C-methyl-D-erythritol2-4-cyclodiphosphate + 2 Reducedferredoxin → H2O + 1-Hydroxy-2-methyl-2-butenyl 4-diphosphate + 2 Oxidizedferredoxin  (cytosol)

6. 1-hydroxy-2-methyl-2-(E)-butenyl 4-diphosphate reductase (dmpp) (rxn08352_c0), EC 1.17.1.2
   1-Hydroxy-2-methyl-2-butenyl 4-diphosphate + NADH + H+ → H2O + NAD + DMAPP  (cytosol)
   Genes: CDC91319.1

7. Isopentenyl-diphosphate delta3-delta2-isomerase (rxn00830_c0), EC 5.3.3.2
   Isopentenyldiphosphate ⇌ DMAPP  (cytosol)
   Genes: CDC94561.1

8. Dimethylallyl-diphosphate:isopentenyl-diphosphate (rxn01213_c0), EC 2.5.1.1
   Isopentenyldiphosphate + DMAPP → PPi + H+ + Geranyldiphosphate  (cytosol)

9. Geranyl-diphosphate:isopentenyl-diphosphate geranyltrans-transferase (rxn01466_c0), EC 2.5.1.10
   Geranyldiphosphate + Isopentenyldiphosphate → Farnesyldiphosphate + PPi + H+  (cytosol)
   Genes: CDC92556.1

10. (2E,6E)-farnesyl-diphosphate:isopentenyl-diphosphate farnesyltranstransferase (adding 4 isopentenyl units) (rxn16108_c0), EC 2.5.1.30
   4 Isopentenyldiphosphate + Farnesyldiphosphate → 4 PPi + 4 H+ + all-trans-Heptaprenyl diphosphate  (cytosol)
   Genes: CDC91239.1 or CDC93501.1 or CDC93499.1

11. isopentenyl-diphosphate:NAD(P)+ oxidoreductase (rxn04113_c0), EC 1.17.1.2
   NADPH + H+ + 1-Hydroxy-2-methyl-2-butenyl 4-diphosphate → H2O + NADP + Isopentenyldiphosphate  (cytosol)
   Genes: CDC91319.1

12. (2E,6E)-farnesyl-diphosphate:isopentenyl-diphosphate cistransferase (adding 8 isopentenyl units) (rxn04308_c0), EC 2.5.1.31
   7 Isopentenyldiphosphate + trans,trans,cis-Geranylgeranyl diphosphate → 7 PPi + 7 H+ + Bactoprenyl diphosphate  (cytosol)

Genes: CDC92009.1, CDC94561.1, CDC92694.1, CDC94361.1, CDC91319.1, CDC92468.1, CDC92556.1, CDC91239.1, CDC93501.1, CDC93499.1